Folate Metabolism in an organism or community that the file does not name
Subsystem of SRR9206224.asm1 (Gibbons-Lab/2021_microbiome_course_data), a genome-scale metabolic model of an organism or community that the file does not name. It holds 15 reactions and 15 genes.
The model file names no subsystems; reactions are grouped by the subsystem or pathway that their identifiers have in BiGG, VMH, KEGG or MetaCyc, so a group may be only a fragment of its pathway.

- 2-Amino-4-hydroxy-6-(erythro-1,2,3-trihydroxypropyl)dihydropteridine triphosphate + 3 H2O => Dihydroneopterin + 2 H+ + 3 Phosphate in the cytosol. Alkaline phosphatase  Dihydroneopterin (EC 3.1.3.1), encoded by k141_4_112.
- Folate + NADPH + H+ => 7,8-Dihydrofolate + NADP+ in the cytosol. Folate reductase (EC 1.5.1.3), encoded by k141_25_241.
- ATP + Formate + 5,6,7,8-Tetrahydrofolate => 10-Formyltetrahydrofolate + ADP + Phosphate in the cytosol. Formate-tetrahydrofolate ligase (EC 6.3.4.3), encoded by k141_25_79.
- H2O + 5,10-Methenyltetrahydrofolate <=> 10-Formyltetrahydrofolate + H+ in the cytosol. Methenyltetrahydrofolate cyclohydrolase (EC 1.5.1.15, 3.5.4.9), encoded by k141_25_79 or k141_43_83.
- Glycine + NAD+ + 5,6,7,8-Tetrahydrofolate => CO2 + 5,10-Methylenetetrahydrofolate + NADH + Ammonium in the cytosol. Glycine Cleavage System (EC 1.4.4.2, 1.8.1.4, 2.1.2.10), encoded by k141_7_148 or (k141_7_147 and k141_7_148) or (k141_43_35 and k141_7_147 and k141_7_148) or (k141_7_147 and k141_7_148 and k141_7_149) or (k141_43_35 and k141_7_147 and k141_7_148 and k141_7_149).
- 5,10-Methylenetetrahydrofolate + NADP+ <=> 5,10-Methenyltetrahydrofolate + NADPH in the cytosol. Methylenetetrahydrofolate dehydrogenase (NADP) (EC 1.5.1.5), encoded by k141_25_79 or k141_43_83.
- H2O + 5,10-Methenyltetrahydrofolate => 10-Formyltetrahydrofolate + H+ in the cytosol. Methenyltetrahydrofolate cyclohydrolase (EC 1.5.1.15, 3.5.4.9), encoded by k141_43_83.
- H2O + 5,10-Methenyltetrahydrofolate => 5-Formyltetrahydrofolate + H+ in the cytosol. Tetrahydrofolate aminomethyltransferase (EC 2.1.2.10), encoded by k141_43_94 or k141_7_149.
- 5-Formyltetrahydrofolate + H+ => H2O + 5,10-Methenyltetrahydrofolate in the cytosol. Aminomethyltransferase (EC 2.1.2.10), encoded by k141_7_149.
- 5-Formyltetrahydrofolate + ATP => ADP + 5,10-Methenyltetrahydrofolate + Phosphate in the cytosol. 5 formethyltetrahydrofolate cyclo ligase (EC 6.3.3.2), encoded by k141_10_19.
- 5,10-Methylenetetrahydrofolate + NAD+ => 5,10-Methenyltetrahydrofolate + NADH in the cytosol. Methylenetetrahydrofolate dehydrogenase  NAD (EC 1.5.1.15), encoded by k141_43_83.
- 2 H+ + 5,10-Methylenetetrahydrofolate + NADH => 5-Methyltetrahydrofolate + NAD+ in the cytosol. 5,10-methylenetetrahydrofolate reductase (NADH) (EC 1.5.1.20), encoded by k141_31_17 or k141_7_8.
- 2 H+ + 5,10-Methylenetetrahydrofolate + NADPH => 5-Methyltetrahydrofolate + NADP+ in the cytosol. 5 10 methylenetetrahydrofolatereductase  NADPH (EC 1.5.1.20), encoded by k141_25_179 or k141_31_17 or k141_7_8.
- 2 Amino 4 hydroxy 6 hydroxymethyl 7 8 dihydropteridine + ATP => 2 Amino 4 hydroxy 6 hydroxymethyl 7 8 dihydropteridine diphosphate + AMP + H+ in the cytosol. 2-amino-4-hydroxy-6-hydroxymethyldihydropteridine diphosphokinase, encoded by k141_27_75.
- 2 Amino 4 hydroxy 6 hydroxymethyl 7 8 dihydropteridine diphosphate + 4-Aminobenzoate => Dihydropteroate + Diphosphate in the cytosol. Dihydropteroate synthase (EC 2.5.1.15), encoded by k141_42_35.

Genes: k141_4_112, k141_42_35, k141_25_241, k141_7_149, k141_10_19, k141_25_79, k141_7_148, k141_7_147, k141_43_35, k141_27_75, k141_43_83, k141_31_17, k141_7_8, k141_25_179, k141_43_94